One subsystem of Lactobacillus plantarum strain Nizo1838 (Tjmoutinho/Lactobacillus), a genome-scale metabolic model of Lactiplantibacillus plantarum: 13 reactions and 20 genes.
The model file names no subsystems; reactions are grouped by the subsystem or pathway that their identifiers have in BiGG, VMH, KEGG or MetaCyc, so a group may be only a fragment of its pathway.

1. N-Acetyl-L-aspartate amidohydrolase, EC 3.5.1.15
   H2O + N-Acetyl-L-aspartate <=> Acetate + L-Aspartate  (cytosol)
   Genes: 1590_._228_._peg_._2466 or 1590_._228_._peg_._971

2. L-Aspartic acid:oxygen oxidoreductase (deaminating), EC 1.4.3.16, 1.4.3.2
   H2O + O2 + L-Aspartate => NH3 + H2O2 + Oxaloacetate  (cytosol)
   Genes: 1590_._228_._peg_._2481

3. L-Aspartate:2-oxoglutarate aminotransferase, EC 2.6.1.1
   2-Oxoglutarate + L-Aspartate <=> L-Glutamate + Oxaloacetate  (cytosol)
   Genes: 1590_._228_._peg_._1024 or 1590_._228_._peg_._1025 or 1590_._228_._peg_._1181 or 1590_._228_._peg_._234 or 1590_._228_._peg_._2427 or 1590_._228_._peg_._2429 or 1590_._228_._peg_._2977

4. L-Glutamate:ammonia ligase (ADP-forming), EC 6.3.1.2
   ATP + NH3 + L-Glutamate => ADP + Phosphate + L-Glutamine + H+  (cytosol)
   Genes: 1590_._228_._peg_._583

5. L-aspartate:L-glutamine amido-ligase (AMP-forming), EC 6.3.5.4
   H2O + ATP + L-Aspartate + L-Glutamine => PPi + AMP + L-Glutamate + 2 H+ + L-Asparagine  (cytosol)
   Genes: 1590_._228_._peg_._1578

6. L-Glutamate:NADP+ oxidoreductase (deaminating), EC 1.4.1.3, 1.4.1.4
   H2O + NADP + L-Glutamate <=> NADPH + NH3 + 2-Oxoglutarate + H+  (cytosol)
   Genes: 1590_._228_._peg_._1597

7. L-glutamate 1-carboxy-lyase (4-aminobutanoate-forming), EC 4.1.1.15
   L-Glutamate + H+ => CO2 + GABA  (cytosol)
   Genes: 1590_._228_._peg_._437

8. L-Asparagine amidohydrolase, EC 3.5.1.1, 3.5.1.38
   H2O + L-Asparagine => NH3 + L-Aspartate  (cytosol)
   Genes: 1590_._228_._peg_._1069

9. L-Aspartate:ammonia ligase (AMP-forming), EC 6.3.1.1, 6.3.5.4
   ATP + NH3 + L-Aspartate => PPi + AMP + 2 H+ + L-Asparagine  (cytosol)
   Genes: 1590_._228_._peg_._1558

10. L-Citrulline:L-aspartate ligase (AMP-forming), EC 6.3.4.5
   ATP + L-Aspartate + Citrulline <=> PPi + AMP + 2 H+ + L-Argininosuccinate  (cytosol)
   Genes: 1590_._228_._peg_._145

11. 2-(Nomega-L-arginino)succinate arginine-lyase (fumarate-forming), EC 4.3.2.1
   L-Argininosuccinate <=> L-Arginine + Fumarate  (cytosol)
   Genes: 1590_._228_._peg_._146

12. L-Aspartate ammonia-lyase, EC 3.5.1.38, 4.3.1.1
   L-Aspartate <=> NH3 + Fumarate  (cytosol)
   Genes: 1590_._228_._peg_._766

13. Carbon-dioxide:ammonia ligase (ADP-forming,carbamate-phosphorylating), EC 6.3.4.16, 6.3.4.16-
   H2O + 2 ATP + CO2 + NH3 <=> 2 ADP + Phosphate + 3 H+ + Carbamoylphosphate  (cytosol)
   Genes: 1590_._228_._peg_._300

Genes: 1590_._228_._peg_._2481, 1590_._228_._peg_._1578, 1590_._228_._peg_._146, 1590_._228_._peg_._2466, 1590_._228_._peg_._971, 1590_._228_._peg_._1558, 1590_._228_._peg_._583, 1590_._228_._peg_._300, 1590_._228_._peg_._1597, 1590_._228_._peg_._1024, 1590_._228_._peg_._1025, 1590_._228_._peg_._1181, 1590_._228_._peg_._234, 1590_._228_._peg_._2427, 1590_._228_._peg_._2429, 1590_._228_._peg_._2977, 1590_._228_._peg_._437, 1590_._228_._peg_._145, 1590_._228_._peg_._1069, 1590_._228_._peg_._766

Subsystem: Alanine, aspartate and glutamate metabolism